One subsystem of Lactobacillus plantarum strain Nizo2757 (Tjmoutinho/Lactobacillus), a genome-scale metabolic model of Lactiplantibacillus plantarum: 18 reactions and 18 genes.
The model file names no subsystems; reactions are grouped by the subsystem or pathway that their identifiers have in BiGG, VMH, KEGG or MetaCyc, so a group may be only a fragment of its pathway.

1. acetyl-CoA:L-serine O-acetyltransferase, EC 2.3.1.30
   Acetyl-CoA + L-Serine => CoA + O-Acetyl-L-serine  (cytosol)
   Genes: 1590_._211_._peg_._643

2. Methylthioadenosine methylthioribohydrolase, EC 3.2.2.16, 3.2.2.9
   H2O + 5-Methylthioadenosine <=> Adenine + 5-Methylthio-D-ribose  (cytosol)
   Genes: 1590_._211_._peg_._1183 and 1590_._211_._peg_._1183

3. S-Adenosyl-L-homocysteine homocysteinylribohydrolase, EC 3.2.2.9
   H2O + S-Adenosyl-homocysteine <=> Adenine + S-Ribosylhomocysteine  (cytosol)
   Genes: 1590_._211_._peg_._1183 and 1590_._211_._peg_._1183

4. L-Cysteine hydrogen-sulfide-lyase (deaminating; pyruvate-forming), EC 4.1.99.1, 4.4.1.1, 4.4.1.28
   H2O + L-Cysteine => NH3 + Pyruvate + H+ + H2S  (cytosol)
   Genes: 1590_._211_._peg_._644

5. O4-succinyl-L-homoserine:hydrogen sulfide S-(3-amino-3-carboxypropyl)transferase, EC 2.5.1.-, 2.5.1.48
   H2S + O-Succinyl-L-homoserine => Succinate + Homocysteine  (cytosol)
   Genes: 1590_._211_._peg_._822

6. S-Adenosyl-L-methionine:L-homocysteine S-methyltransferase, EC 2.1.1.10
   S-Adenosyl-L-methionine + Homocysteine => S-Adenosyl-homocysteine + L-Methionine + H+  (cytosol)
   Genes: 1590_._211_._peg_._2362

7. S-Adenosyl-L-homocysteine hydrolase, EC 3.3.1.1
   H2O + S-Adenosyl-homocysteine <=> Homocysteine + Adenosine  (cytosol)
   Genes: 1590_._211_._peg_._15

8. 5-Methyltetrahydropteroyltri-L-glutamate:L-homocysteine S-methyltransferase, EC 2.1.1.14
   Homocysteine + 5-Methyltetrahydropteroyltri-L-glutamate <=> L-Methionine + Tetrahydropteroyltri-L-glutamate  (cytosol)
   Genes: 1590_._211_._peg_._1620 or 1590_._211_._peg_._191

9. ATP:L-methionine S-adenosyltransferase, EC 2.5.1.6
   H2O + ATP + L-Methionine => Phosphate + PPi + S-Adenosyl-L-methionine + H+  (cytosol)
   Genes: 1590_._211_._peg_._2359

10. 2-keto-4-methylthiobutyrate transamination, EC 2.6.1.5, 2.6.1.57
   L-Glutamate + 4-methylthio 2-oxobutyrate <=> 2-Oxoglutarate + L-Methionine  (cytosol)
   Genes: 1590_._211_._peg_._514

11. 5-Methyltetrahydrofolate:L-homocysteine S-methyltransferase, EC 2.1.1.13
   Homocysteine + 5-Methyltetrahydrofolate => L-Methionine + Tetrahydrofolate  (cytosol)

12. O-acetyl-L-homoserine:hydrogen sulfide S-(3-amino-3-carboxypropyl)transferase, EC 2.5.1.49, 4.2.99.10
   H2S + O-Acetyl-L-homoserine => Acetate + Homocysteine  (cytosol)
   Genes: 1590_._211_._peg_._822

13. O-Acetyl-L-homoserine succinate-lyase (adding cysteine), EC 2.5.1.48
   L-Cysteine + O-Acetyl-L-homoserine <=> Acetate + H+ + Cystathionine  (cytosol)
   Genes: 1590_._211_._peg_._1007

14. Acetyl-CoA:L-homoserine O-acetyltransferase, EC 2.3.1.31
   Acetyl-CoA + L-Homoserine => CoA + O-Acetyl-L-homoserine  (cytosol)
   Genes: 1590_._211_._peg_._1773

15. O-acetyl-L-homoserine acetate-lyase (L-homocysteine forming)
   H2S2O3 + O-Acetyl-L-homoserine + trdrd => Acetate + H+ + Sulfite + Homocysteine + trdox  (cytosol)
   Genes: 1590_._211_._peg_._822

16. 3-Mercaptolactate:NAD+ oxidoreductase, EC 1.1.1.27
   NAD + 3-Mercaptolactate <=> NADH + H+ + Mercaptopyruvate  (cytosol)
   Genes: 1590_._211_._peg_._1357 or 1590_._211_._peg_._1763 or 1590_._211_._peg_._2403 or 1590_._211_._peg_._2467 or 1590_._211_._peg_._504

17. Succinyl-CoA:L-homoserine O-succinyltransferase, EC 2.3.1.46
   Succinyl-CoA + L-Homoserine => CoA + O-Succinyl-L-homoserine  (cytosol)
   Genes: 1590_._211_._peg_._823

18. O-Succinyl-L-homoserine succinate-lyase (deaminating; 2-oxobutanoate-forming), EC 2.5.1.48, 4.3.1.-
   H2O + O-Succinyl-L-homoserine => NH3 + Succinate + H+ + 2-Oxobutyrate  (cytosol)
   Genes: 1590_._211_._peg_._1007

Subsystem: Cysteine and methionine metabolism